Path2Models BMID000000140249: Selenocompound metabolism
Organism: Granulicella mallensis (strain ATCC BAA-1857 / DSM 23137 / MP5ACTX8)
9 reactions and 15 genes.
The model assigns no subsystems; reactions are grouped by the KEGG pathway of their KEGG reaction, so a group may be only a fragment of its pathway. Arrows are two-way because the pipeline did not curate directions.

1. Hydrogen selenide:NADP+ oxidoreductase (MNXR15372_i), EC 1.8.1.2, 1.8.1.9
   2 H(+) + 3 H2O + 3 NADP(+) + hydrogen selenide <-> 5 H(+) + selenous acid + 3 NADPH  (intracellular)
   Genes: AciX8_0832 or AciX8_2054 or AciX8_2077 or AciX8_2176 or AciX8_3022 or AciX8_3772 or AciX8_3926
   KEGG R03596

2. L-selenocysteine selenide-lyase (L-alanine-forming) (MNXR57189_i), EC 4.4.1.16
   H(+) + L-alanine zwitterion + an oxidized electron acceptor + hydrogen selenide <-> AH2 + L-selenocysteine zwitterion  (intracellular)
   Genes: AciX8_3987
   KEGG R03599

3. ATP:selenate adenylyltransferase (MNXR55908_i), EC 2.7.7.4
   2 H(+) + selenic acid + ATP <-> 2 H(+) + diphosphate(3-) + adenosine 5'-phosphoselenate  (intracellular)
   Genes: AciX8_1161
   KEGG R04929

4. Selenomethionine:tRNAMet ligase (AMP-forming) (MNXR59708_i), EC 6.1.1.10
   diphosphate(3-) + AMP + Sem-tRNA(Met) <-> L-selenomethionine + ATP + tRNA(Met)  (intracellular)
   Genes: AciX8_3386
   KEGG R04773

5. 5-methyltetrahydropteroyltri-L-glutamate:L-selenohomocysteine Se-methyltransferase (MNXR61122_i), EC 2.1.1.13, 2.1.1.14
   5 H(+) + L-selenomethionine + tetrahydropteroyltri-L-glutamate(4-) <-> 5 H(+) + selenohomocysteine + 5-methyltetrahydropteroyltri-L-glutamate(4-)  (intracellular)
   Genes: AciX8_3232 or AciX8_3233
   KEGG R09365

6. Selenocystathionine L-homocysteine-lyase (deaminating) (MNXR15847_i), EC 4.4.1.8
   2 H(+) + NH4(+) + pyruvate + selenohomocysteine <-> 2 H(+) + L-selenocystathionine + H2O  (intracellular)
   Genes: AciX8_2098
   KEGG R04941

7. Se-methyl-L-selenocysteine methaneselenol-lyase (deaminating; pyruvate-forming) (MNXR61123_i), EC 4.4.1.16
   H2O + Se-methyl-L-selenocysteine zwitterion <-> NH4(+) + pyruvate + methylselenol  (intracellular)
   Genes: AciX8_3987
   KEGG R09366

8. methaneselenol:NADP+ oxidoreductase (MNXR61128_i), EC 1.8.1.9
   2 H2O + 2 NADP(+) + methylselenol <-> 2 H(+) + Methylselenic acid + 2 NADPH  (intracellular)
   Genes: AciX8_0832 or AciX8_2054 or AciX8_2077 or AciX8_2176 or AciX8_3022 or AciX8_3772 or AciX8_3926
   KEGG R09372

9. selenophosphate:L-seryl-tRNASec selenium transferase (MNXR55909_i), EC 2.9.1.1
   H(+) + phosphate + L-selenocysteinyl-tRNA(Sec) <-> selenophosphate + L-seryl-tRNA(Sec)  (intracellular)
   Genes: AciX8_3466 or AciX8_3473
   KEGG R08219

Genes: AciX8_0832, AciX8_2054, AciX8_2077, AciX8_2176, AciX8_3022, AciX8_3772, AciX8_3926, AciX8_3386, AciX8_3987, AciX8_1161, AciX8_3466, AciX8_3473, AciX8_2098, AciX8_3232, AciX8_3233